Reactions with no subsystem in Escherichia coli str. K-12 substr. MG1655
Subsystem of edd-s34l373t13-poxB-2N (JBEI/edd), a genome-scale metabolic model of Escherichia coli str. K-12 substr. MG1655. It holds 2 reactions.

- 0.000223 10-Formyltetrahydrofolate [cytoplasm] + 0.000223 2-Demethylmenaquinol 8 [cytoplasm] + 2.5e-05 [2Fe-2S] iron-sulfur cluster [cytoplasm] + 0.000248 [4Fe-4S] iron-sulfur cluster [cytoplasm] + 0.000223 5-Methyltetrahydrofolate [cytoplasm] + 0.000279 Acetyl-CoA [cytoplasm] + 0.000223 Adenosylcobalamin [cytoplasm] + 0.499149 L-Alanine [cytoplasm] + 0.000223 S-Adenosyl-L-methionine [cytoplasm] + 0.28742 L-Arginine [cytoplasm] + 0.234232 L-Asparagine [cytoplasm] + 0.234232 L-Aspartate [cytoplasm] + 54.12 ATP [cytoplasm] + 0.000116 bis-molybdopterin guanine dinucleotide [cytoplasm] + 2e-06 Biotin [cytoplasm] + 0.004952 Calcium [cytoplasm] + 0.000223 chorismate [cytoplasm] + 0.004952 Chloride [cytoplasm] + 0.000168 Coenzyme A [cytoplasm] + 2.4e-05 Co2+ [cytoplasm] + 0.129799 CTP [cytoplasm] + 0.000674 Cu2+ [cytoplasm] + 0.088988 L-Cysteine [cytoplasm] + 0.024805 dATP [cytoplasm] + 0.025612 dCTP [cytoplasm] + 0.025612 dGTP [cytoplasm] + 0.024805 dTTP [cytoplasm] + 0.000223 Enterochelin [cytoplasm] + 0.000223 Flavin adenine dinucleotide oxidized [cytoplasm] + 0.006388 Fe2+ [cytoplasm] + 0.007428 Fe3+ [cytoplasm] + 0.255712 L-Glutamine [cytoplasm] + 0.255712 L-Glutamate [cytoplasm] + 0.595297 Glycine [cytoplasm] + 0.154187 Glycogen [cytoplasm] + 0.000223 Reduced glutathione [cytoplasm] + 0.209121 GTP [cytoplasm] + 48.7529 H2O [cytoplasm] + 0.000223 Heme O [cytoplasm] + 0.092056 L-Histidine [cytoplasm] + 0.282306 L-Isoleucine [cytoplasm] + 0.18569 potassium [cytoplasm] + 0.437778 L-Leucine [cytoplasm] + 3e-06 lipoate (protein bound) [cytoplasm] + 0.333448 L-Lysine [cytoplasm] + 3.1e-05 Malonyl-CoA [cytoplasm] + 0.149336 L-Methionine [cytoplasm] + 0.008253 magnesium [cytoplasm] + 0.000223 5,10-Methylenetetrahydrofolate [cytoplasm] + 0.000658 Mn2+ [cytoplasm] + 7e-06 Molybdate [cytoplasm] + 7e-06 molybdopterin cytosine dinucleotide [cytoplasm] + 7e-06 molybdopterin guanine dinucleotide [cytoplasm] + 0.000223 Menaquinol 8 [cytoplasm] + 0.001787 Nicotinamide adenine dinucleotide [cytoplasm] + 4.5e-05 Nicotinamide adenine dinucleotide - reduced [cytoplasm] + 0.000112 Nicotinamide adenine dinucleotide phosphate [cytoplasm] + 0.000335 Nicotinamide adenine dinucleotide phosphate - reduced [cytoplasm] + 0.012379 Ammonium [cytoplasm] + 0.000307 nickel [cytoplasm] + 0.012366 phosphatidylethanolamine (dihexadecanoyl, n-C16:0) [cytoplasm] + 0.009618 phosphatidylethanolamine (dihexadec-9enoyl, n-C16:1) [cytoplasm] + 0.004957 phosphatidylethanolamine (dioctadec-11-enoyl, n-C18:1) [cytoplasm] + 0.005707 Phosphatidylglycerol (dihexadecanoyl, n-C16:0) [cytoplasm] + 0.004439 Phosphatidylglycerol (dihexadec-9-enoyl, n-C16:1) [cytoplasm] + 0.002288 Phosphatidylglycerol (dioctadec-11-enoyl, n-C18:1) [cytoplasm] + 0.180021 L-Phenylalanine [cytoplasm] + 0.000223 Protoheme [cytoplasm] + 0.214798 L-Proline [cytoplasm] + 0.03327 Putrescine [cytoplasm] + 0.000223 Pyridoxal 5'-phosphate [cytoplasm] + 0.000223 Ubiquinol-8 [cytoplasm] + 0.000223 Riboflavin [cytoplasm] + 0.209684 L-Serine [cytoplasm] + 0.000223 Siroheme [cytoplasm] + 0.004126 Sulfate [cytoplasm] + 0.006744 Spermidine [cytoplasm] + 9.8e-05 Succinyl-CoA [cytoplasm] + 0.000223 5,6,7,8-Tetrahydrofolate [cytoplasm] + 0.000223 Thiamine diphosphate [cytoplasm] + 0.246506 L-Threonine [cytoplasm] + 0.055234 L-Tryptophan [cytoplasm] + 0.133993 L-Tyrosine [cytoplasm] + 5.5e-05 Undecaprenyl diphosphate [cytoplasm] + 0.140101 UTP [cytoplasm] + 0.411184 L-Valine [cytoplasm] + 0.000324 Zinc [cytoplasm] + 0.008151 core oligosaccharide lipid A [extracellular] + 0.002944 cardiolipin (tetrahexadecanoyl, n-C16:0) [periplasm] + 0.00229 cardiolipin (tetrahexadec-9-enoyl, n-C16:1) [periplasm] + 0.00118 cardiolipin (tetraoctadec-11-enoyl, n-C18:1) [periplasm] + 0.001345 two linked disacharide tripeptide murein units (uncrosslinked, middle of chain) [periplasm] + 0.000605 two disacharide linked murein units, tripeptide crosslinked tetrapeptide (A2pm->D-ala) (middle of chain) [periplasm] + 0.005381 two linked disacharide tetrapeptide murein units (uncrosslinked, middle of chain) [periplasm] + 0.005448 two disacharide linked murein units, tetrapeptide corsslinked tetrapeptide (A2pm->D-ala) (middle of chain) [periplasm] + 0.000673 three disacharide linked murein units (tetrapeptide crosslinked tetrapeptide (A2pm->D-ala) & tetrapeptide corsslinked tetrapeptide (A2pm->D-ala)) (middle of chain) [periplasm] + 0.031798 phosphatidylethanolamine (dihexadecanoyl, n-C16:0) [periplasm] + 0.024732 phosphatidylethanolamine (dihexadec-9enoyl, n-C16:1) [periplasm] + 0.012747 phosphatidylethanolamine (dioctadec-11-enoyl, n-C18:1) [periplasm] + 0.004892 Phosphatidylglycerol (dihexadecanoyl, n-C16:0) [periplasm] + 0.003805 Phosphatidylglycerol (dihexadec-9-enoyl, n-C16:1) [periplasm] + 0.001961 Phosphatidylglycerol (dioctadec-11-enoyl, n-C18:1) [periplasm] -> 53.95 ADP [cytoplasm] + 53.95 H+ [cytoplasm] + 53.9459 Phosphate [cytoplasm] + 0.749831 Diphosphate [cytoplasm]. E. coli biomass objective function (iJO1366) - WT - with 53.95 GAM estimate, no gene assigned.
- 0.000223 10-Formyltetrahydrofolate [cytoplasm] + 2.6e-05 [2Fe-2S] iron-sulfur cluster [cytoplasm] + 0.000223 2-Octaprenyl-6-hydroxyphenol [cytoplasm] + 0.00026 [4Fe-4S] iron-sulfur cluster [cytoplasm] + 0.513689 L-Alanine [cytoplasm] + 0.000223 S-Adenosyl-L-methionine [cytoplasm] + 0.295792 L-Arginine [cytoplasm] + 0.241055 L-Asparagine [cytoplasm] + 0.241055 L-Aspartate [cytoplasm] + 54.1248 ATP [cytoplasm] + 0.000122 bis-molybdopterin guanine dinucleotide [cytoplasm] + 2e-06 Biotin [cytoplasm] + 0.005205 Calcium [cytoplasm] + 0.005205 Chloride [cytoplasm] + 0.000576 Coenzyme A [cytoplasm] + 2.5e-05 Co2+ [cytoplasm] + 0.133508 CTP [cytoplasm] + 0.000709 Cu2+ [cytoplasm] + 0.09158 L-Cysteine [cytoplasm] + 0.026166 dATP [cytoplasm] + 0.027017 dCTP [cytoplasm] + 0.027017 dGTP [cytoplasm] + 0.026166 dTTP [cytoplasm] + 0.000223 Flavin adenine dinucleotide oxidized [cytoplasm] + 0.006715 Fe2+ [cytoplasm] + 0.007808 Fe3+ [cytoplasm] + 0.26316 L-Glutamine [cytoplasm] + 0.26316 L-Glutamate [cytoplasm] + 0.612638 Glycine [cytoplasm] + 0.215096 GTP [cytoplasm] + 48.6015 H2O [cytoplasm] + 0.094738 L-Histidine [cytoplasm] + 0.290529 L-Isoleucine [cytoplasm] + 0.195193 potassium [cytoplasm] + 0.450531 L-Leucine [cytoplasm] + 0.343161 L-Lysine [cytoplasm] + 0.153686 L-Methionine [cytoplasm] + 0.008675 magnesium [cytoplasm] + 0.000223 5,10-Methylenetetrahydrofolate [cytoplasm] + 0.000691 Mn2+ [cytoplasm] + 7e-06 Molybdate [cytoplasm] + 0.001831 Nicotinamide adenine dinucleotide [cytoplasm] + 0.000447 Nicotinamide adenine dinucleotide phosphate [cytoplasm] + 0.013013 Ammonium [cytoplasm] + 0.000323 nickel [cytoplasm] + 0.017868 phosphatidylethanolamine (dihexadecanoyl, n-C16:0) [cytoplasm] + 0.054154 phosphatidylethanolamine (dihexadec-9enoyl, n-C16:1) [cytoplasm] + 0.185265 L-Phenylalanine [cytoplasm] + 0.000223 Protoheme [cytoplasm] + 0.221055 L-Proline [cytoplasm] + 0.000223 Pyridoxal 5'-phosphate [cytoplasm] + 0.000223 Riboflavin [cytoplasm] + 0.215792 L-Serine [cytoplasm] + 0.000223 Siroheme [cytoplasm] + 0.004338 Sulfate [cytoplasm] + 0.000223 5,6,7,8-Tetrahydrofolate [cytoplasm] + 0.000223 Thiamine diphosphate [cytoplasm] + 0.253687 L-Threonine [cytoplasm] + 0.056843 L-Tryptophan [cytoplasm] + 0.137896 L-Tyrosine [cytoplasm] + 5.5e-05 Undecaprenyl diphosphate [cytoplasm] + 0.144104 UTP [cytoplasm] + 0.423162 L-Valine [cytoplasm] + 0.000341 Zinc [cytoplasm] + 0.019456 KDO(2)-lipid IV(A) [extracellular] + 0.013894 two disacharide linked murein units, pentapeptide crosslinked tetrapeptide (A2pm->D-ala) (middle of chain) [periplasm] + 0.045946 phosphatidylethanolamine (dihexadecanoyl, n-C16:0) [periplasm] + 0.02106 phosphatidylethanolamine (dihexadec-9enoyl, n-C16:1) [periplasm] -> 53.95 ADP [cytoplasm] + 53.95 H+ [cytoplasm] + 53.9457 Phosphate [cytoplasm] + 0.773903 Diphosphate [cytoplasm]. E. coli biomass objective function (iJO1366) - core - with 53.95 GAM estimate, no gene assigned.